MAGs_co_7478 (ParkinsonLab/ChickenGIT_modeling): purine nucleobases degradation II (anaerobic)
Organism: an organism or community that the file does not name
8 reactions and 4 genes.

1. L-serine ammonia-lyase (rxn00165_c0), EC 4.3.1.17, 4.2.1.13
   L-Serine => Pyruvate + NH3  (cytosol)

2. pyruvate ferredoxin oxidoreductase (rxn05938_c0), EC 1.2.7.1
   H+ + Acetyl-CoA + CO2 + 2 Reducedferredoxin <=> Pyruvate + CoA + 2 Oxidizedferredoxin  (cytosol)
   Genes: MAGs_co_7478_fna26_1919_5416

3. acetyl-CoA:phosphate acetyltransferase (rxn00173_c0), EC 2.3.1.8
   Phosphate + Acetyl-CoA <=> CoA + Acetylphosphate  (cytosol)
   Genes: MAGs_co_7478_fna21_3119_4108

4. ATP:acetate phosphotransferase (rxn00225_c0), EC 2.7.2.1
   ATP + Acetate <=> ADP + Acetylphosphate  (cytosol)
   Genes: MAGs_co_7478_fna21_4130_5323

5. L-Serine hydro-lyase (deaminating) (rxn00426_c0), EC 4.3.1.17, 4.2.1.13
   L-Serine <=> H2O + Dehydroalanine  (cytosol)

6. 2-Aminoacrylate aminohydrolase (rxn14245_c0), EC 4.3.1.17, 4.2.1.13
   H2O + Dehydroalanine => Pyruvate + NH3  (cytosol)

7. 5,10-methylenetetrahydrofolate:NADP+ oxidoreductase (rxn00907_c0), EC 1.5.1.5
   NADP + 5-10-Methylenetetrahydrofolate <=> NADPH + 5-10-Methenyltetrahydrofolate  (cytosol)
   Genes: MAGs_co_7478_fna82_2015_2827

8. 5,10-Methenyltetrahydrofolate 5-hydrolase(decyclizing) (rxn01211_c0), EC 3.5.4.9
   H2O + 5-10-Methenyltetrahydrofolate <=> H+ + 10-Formyltetrahydrofolate  (cytosol)
   Genes: MAGs_co_7478_fna82_2015_2827